2-Oxocarboxylic acid metabolism in an organism or community that the file does not name
Subsystem of Model Exported from COBRA Toolbox (emilpaulitz/PCM), a genome-scale metabolic model of an organism or community that the file does not name. It holds 36 reactions and 42 genes.

1. ATP:L-aspartate 4-phosphotransferase (R00480), EC 2.7.2.4
   Adenosine 5-triphosphate + Aspartate => Adenosine 5-diphosphate + Aspartyl-4-phosphate  (chloroplast)
   Genes: ATTaz_0_1G37510 or ATTaz_0_3G11110 or ATTaz_0_4G27040 or ATTaz_0_5G21170

2. ATP:N-acetyl-L-glutamate 5-phosphotransferase (R02649), EC 2.7.2.8
   Adenosine 5-triphosphate + H+, proton + N-Acetyl-L-glutamate <=> Adenosine 5-diphosphate + N-Acetyl-L-glutamate 5-phosphate  (chloroplast)
   Genes: ATTaz_0_3G52920

3. N-acetyl-L-glutamate-5-semialdehyde:NADP+ 5-oxidoreductase (phosphrylating) (R03443), EC 1.2.1.38
   NADP+ + Orthophosphate + H+, proton + N-Acetyl-L-glutamate 5-semialdehyde <=> NADPH + N-Acetyl-L-glutamate 5-phosphate  (chloroplast)
   Genes: ATTaz_0_2G19890

4. L-Aspartate-4-semialdehyde:NADP+ oxidoreductase (phosphorylating) (R02291), EC 1.2.1.11
   NADP+ + Orthophosphate + Aspartate 4-semialdehyde <=> NADPH + H+, proton + Aspartyl-4-phosphate  (chloroplast)

5. L-Isoleucine:2-oxoglutarate aminotransferase (R02199), EC 2.6.1.42
   alpha-Ketoglutarate, 2-Oxoglutarate + H+, proton + L-Isoleucine <=> Glutamate + (S)-3-Methyl-2-oxopentanoic acid  (chloroplast)
   Genes: ATTaz_0_3G45320

6. L-Aspartate:2-oxoglutarate aminotransferase (R00355), EC 2.6.1.1
   alpha-Ketoglutarate, 2-Oxoglutarate + Aspartate <=> Glutamate + Oxaloacetate  (chloroplast)
   Genes: ATTaz_0_2G22020 or ATTaz_0_4G39050

7. L-Phenylalanine:2-oxoglutarate aminotransferase (R00694), EC 2.6.1.1, 2.6.1.9
   alpha-Ketoglutarate, 2-Oxoglutarate + Phenylalanine <=> Glutamate + Phenylpyruvate  (chloroplast)
   Genes: ATTaz_0_2G22020 or ATTaz_0_4G39050

8. L-Leucine:2-oxoglutarate aminotransferase (R01090), EC 2.6.1.42
   alpha-Ketoglutarate, 2-Oxoglutarate + L-Leucine <=> Glutamate + 4-Methyl-2-oxopentanoate  (chloroplast)
   Genes: ATTaz_0_3G45320

9. L-Valine:2-oxoglutarate aminotransferase (R01214), EC 2.6.1.42
   alpha-Ketoglutarate, 2-Oxoglutarate + L-Valine <=> Glutamate + 3-Methyl-2-oxobutanoate  (chloroplast)
   Genes: ATTaz_0_3G45320

10. N2-Acetyl-L-ornithine:L-glutamate N-acetyltransferase (R02282), EC 2.3.1.35
   Glutamate + H+, proton + N-Acetylornithine => L-Ornithine + N-Acetyl-L-glutamate  (chloroplast)

11. acetyl-CoA:L-glutamate N-acetyltransferase (R00259), EC 2.3.1.1
   [FA0705] CoA 2:0 [Acetyl coenzyme A] + Glutamate + H+, proton <=> CoA + N-Acetyl-L-glutamate  (chloroplast)
   Genes: At2g37500 or At4g37670 or At2g22910

12. N2-Acetyl-L-ornithine:2-oxoglutarate aminotransferase (R02283), EC 2.6.1.11
   alpha-Ketoglutarate, 2-Oxoglutarate + H+, proton + N-Acetylornithine <=> Glutamate + N-Acetyl-L-glutamate 5-semialdehyde  (chloroplast)
   Genes: ATTaz_0_1G71630

13. acetyl-CoA:3-methyl-2-oxobutanoate C-acetyltransferase (thioester-hydrolysing, carboxymethyl-forming); (R01213), EC 2.3.3.13
   H2O, water + [FA0705] CoA 2:0 [Acetyl coenzyme A] + 3-Methyl-2-oxobutanoate => CoA + H+, proton + alpha-Isopropylmalate  (chloroplast)
   Genes: ATTaz_0_1G26870 or ATTaz_0_1G65360 or ATTaz_0_5G29800

14. 2-Isopropylmalate hydro-lyase (R03968), EC 4.2.1.33
   2 H+, proton + alpha-Isopropylmalate <=> H2O, water + 2-Isopropylmaleate  (chloroplast)
   Genes: ATTaz_0_2G42030 and ATTaz_0_4G20340

15. acetyl-CoA:oxaloacetate C-acetyltransferase (thioester-hydrolysing) (R00351), EC 2.3.3.1, 2.3.3.3, 2.3.3.5, 2.3.3.16
   H2O, water + [FA0705] CoA 2:0 [Acetyl coenzyme A] + Oxaloacetate => CoA + H+, proton + Citrate  (chloroplast)

16. 3-Isopropylmalate hydro-lyase (R04001), EC 4.2.1.33
   2 H+, proton + (2R,3S)-3-Isopropylmalate <=> H2O, water + 2-Isopropylmaleate  (chloroplast)
   Genes: ATTaz_0_2G42030 and ATTaz_0_4G20340

17. citrate hydro-lyase (cis-aconitate-forming) (R01325), EC 4.2.1.3
   Citrate <=> H2O, water + cis-Aconitate  (chloroplast)
   Genes: ATTaz_0_2G13570

18. isocitrate hydro-lyase (cis-aconitate-forming) (R01900), EC 4.2.1.3
   Isocitrate <=> H2O, water + cis-Aconitate  (chloroplast)
   Genes: ATTaz_0_2G13570

19. (R)-2,3-Dihydroxy-3-methylbutanoate hydro-lyase (R04441), EC 4.2.1.9
   (R)-2,3-dihydroxy-3-methylbutanoate <=> H2O, water + 3-Methyl-2-oxobutanoate  (chloroplast)
   Genes: ATTaz_0_3G33090

20. 2-methylmaleate hydratase; (R03898), EC 4.2.1.35
   H2O, water + 2-Methylmaleate => D-erythro-3-Methylmalate  (chloroplast)
   Genes: GRMZM5G840002_T02.CDS or GRMZM2G370852_T03.CDS or GRMZM2G010044_T01.CDS or GRMZM2G370852_T01.CDS or GRMZM5G840002_T03.CDS or GRMZM5G840002_T01.CDS
   Note: Evidence and GPR from Uniprot or BRENDA

21. (2R,3S)-3-methylmalate:NAD+ oxidoreductase (R00994), EC 1.1.1.85
   NADH + CO2, carbon dioxide + 2 H+, proton + 2-Oxobutanoate <=> NAD+ + D-erythro-3-Methylmalate  (chloroplast)
   Genes: At5g14200 or At1g31180 or At1g80560

22. rxn05109 (R07399), EC 2.3.3.21
   H2O, water + Pyruvate + [FA0705] CoA 2:0 [Acetyl coenzyme A] + H+, proton => CoA + (R)-2-Methylmalate  (chloroplast)
   Genes: unknown gene
   Note: Evidence and GPR from Uniprot or BRENDA

23. (R)-2-methylmalate hydro-lyase (2-methylmaleate-forming) (R03896), EC 4.2.1.35
   (R)-2-Methylmalate => H2O, water + 2-Methylmaleate  (chloroplast)
   Genes: GRMZM5G840002_T02.CDS or GRMZM2G010044_T03.CDS or GRMZM2G370852_T01.CDS or GRMZM2G010044_T02.CDS or GRMZM2G370852_T03.CDS or GRMZM2G010044_T01.CDS or GRMZM2G010044_T04.CDS or GRMZM5G840002_T03.CDS or GRMZM5G840002_T01.CDS
   Note: Evidence and GPR from Uniprot or BRENDA

24. N2-acetyl-L-ornithine amidohydrolase (R00669), EC 3.5.1.14, 3.5.1.16
   H2O, water + N-Acetylornithine => Acetate + L-Ornithine + H+, proton  (chloroplast)
   Genes: Potri.001G143200 or Potri.003G091100
   Note: Evidence and GPR from Uniprot or BRENDA

25. (2R,3S)-3-isopropylmalate:NAD+ oxidoreductase (R04426), EC 1.1.1.85
   NAD+ + H+, proton + (2R,3S)-3-Isopropylmalate => NADH + (2S)-2-Isopropyl-3-oxosuccinate  (chloroplast)
   Genes: ATTaz_0_1G71590

26. 2-Oxo-4-methyl-3-carboxypentanoate decarboxylation (R01652), EC 1.1.1.85
   (2S)-2-Isopropyl-3-oxosuccinate => CO2, carbon dioxide + H+, proton + 4-Methyl-2-oxopentanoate  (chloroplast)
   Genes: ATTaz_0_1G71590

27. (R)-2,3-Dihydroxy-3-methylbutanoate:NADP+ oxidoreductase (isomerizing) (R04440), EC 1.1.1.86
   NADP+ + (R)-2,3-dihydroxy-3-methylbutanoate <=> NADPH + H+, proton + 3-Hydroxy-3-methyl-2-oxobutanoic acid  (chloroplast)
   Genes: ATTaz_0_3G53890

28. (R)-2,3-Dihydroxy-3-methylpentanoate:NADP+ oxidoreductase (isomerizing) (R05068), EC 1.1.1.86
   NADP+ + (R)-2,3-Dihydroxy-3-methylpentanoate <=> NADPH + H+, proton + (R)-3-Hydroxy-3-methyl-2-oxopentanoate  (chloroplast)
   Genes: ATTaz_0_3G53890

29. pyruvate:2-oxobutanoate acetaldehydetransferase (decarboxylating) (R08648), EC 2.2.1.6
   Pyruvate + 2 H+, proton + 2-Oxobutanoate => CO2, carbon dioxide + (S)-2-Aceto-2-hydroxybutanoate  (chloroplast)
   Genes: ATTaz_0_3G44210

30. (S)-2-Aceto-2-hydroxybutanoate:NADP+ oxidoreductase (isomerizing) (R05069), EC 1.1.1.86
   (S)-2-Aceto-2-hydroxybutanoate <=> (R)-3-Hydroxy-3-methyl-2-oxopentanoate  (chloroplast)
   Genes: ATTaz_0_3G53890

31. Isocitrate:NADP+ oxidoreductase (decarboxylating) (R00267), EC 1.1.1.42
   NADP+ + Isocitrate <=> NADPH + CO2, carbon dioxide + alpha-Ketoglutarate, 2-Oxoglutarate  (chloroplast)

32. 2-oxoglutarate:NAD+ 2-oxidoreductase (CoA-succinylating); (R08549), EC 1.2.1.105
   NAD+ + CoA + alpha-Ketoglutarate, 2-Oxoglutarate => NADH + CO2, carbon dioxide + Succinyl-CoA  (chloroplast)
   Genes: GRMZM2G152958_T02.CDS or GRMZM2G152958_T01.CDS or GRMZM2G145595_T02.CDS or GRMZM2G145595_T01.CDS or GRMZM2G073774_T01.CDS
   Note: Evidence and GPR from Uniprot or BRENDA

33. citrate hydroxymutase (R01324), EC 4.2.1.3
   Citrate <=> Isocitrate  (chloroplast)
   Genes: ATTaz_0_2G13570

34. (2R,3S)-3-isopropylmalate hydro-lyase (2-isopropylmaleate-forming) (R10170), EC 4.2.1.33
   (2R,3S)-3-Isopropylmalate <=> alpha-Isopropylmalate  (chloroplast)
   Genes: ATTaz_0_2G42030 and ATTaz_0_4G20340

35. (R)-2,3-Dihydroxy-3-methylpentanoate hydro-lyase (R05070), EC 4.2.1.9
   (R)-2,3-Dihydroxy-3-methylpentanoate => H2O, water + (S)-3-Methyl-2-oxopentanoic acid  (chloroplast)
   Genes: ATTaz_0_3G33090

36. (2R,3S)-3-isopropylmalate:NAD+ oxidoreductase (R10052), EC 1.1.1.85
   NAD+ + (2R,3S)-3-Isopropylmalate => NADH + CO2, carbon dioxide + 4-Methyl-2-oxopentanoate  (chloroplast)
   Genes: ATTaz_0_1G71590